irreversible_cochliobolus_maize_leaf_community (niazchebuet/mazie_CH): Reactions with no subsystem (part 117 of 174)
Organism: an organism or community that the file does not name
3767 reactions and 3447 genes.

2926. (rev) (MR00715[c]_REV)
   Diphosphate + AMP + Fatty-Acyl-CoA -> Long-Chain-Fatty-Acids + ATP + CoA  (cytosol)
   Genes: GRMZM2G098596 or GRMZM2G176546 or GRMZM2G098596 or GRMZM2G118286 or GRMZM2G098596 or GRMZM2G101875 or GRMZM2G098596 or GRMZM2G002614 or GRMZM2G098596 or GRMZM2G339336 or GRMZM2G098596 or GRMZM5G840955 or GRMZM2G098596 or GRMZM2G117064 or GRMZM2G098596 or GRMZM2G152127 or GRMZM2G098596 or GRMZM5G861300 or GRMZM2G176546 or GRMZM2G118286 or GRMZM2G176546 or GRMZM2G101875 or GRMZM2G176546 or GRMZM2G002614 or GRMZM2G176546 or GRMZM2G339336 or GRMZM2G176546 or GRMZM5G840955 or GRMZM2G176546 or GRMZM2G117064 or GRMZM2G176546 or GRMZM2G152127 or GRMZM2G176546 or GRMZM5G861300 or GRMZM2G118286 or GRMZM2G101875 or GRMZM2G118286 or GRMZM2G002614 or GRMZM2G118286 or GRMZM2G339336 or GRMZM2G118286 or GRMZM5G840955 or GRMZM2G118286 or GRMZM2G117064 or GRMZM2G118286 or GRMZM2G152127 or GRMZM2G118286 or GRMZM5G861300 or GRMZM2G101875 or GRMZM2G002614 or GRMZM2G101875 or GRMZM2G339336 or GRMZM2G101875 or GRMZM5G840955 or GRMZM2G101875 or GRMZM2G117064 or GRMZM2G101875 or GRMZM2G152127 or GRMZM2G101875 or GRMZM5G861300 or GRMZM2G002614 or GRMZM2G339336 or GRMZM2G002614 or GRMZM5G840955 or GRMZM2G002614 or GRMZM2G117064 or GRMZM2G002614 or GRMZM2G152127 or GRMZM2G002614 or GRMZM5G861300 or GRMZM2G339336 or GRMZM5G840955 or GRMZM2G339336 or GRMZM2G117064 or GRMZM2G339336 or GRMZM2G152127 or GRMZM2G339336 or GRMZM5G861300 or GRMZM5G840955 or GRMZM2G117064 or GRMZM5G840955 or GRMZM2G152127 or GRMZM5G840955 or GRMZM5G861300 or GRMZM2G117064 or GRMZM2G152127 or GRMZM2G117064 or GRMZM5G861300 or GRMZM2G152127 or GRMZM5G861300

2927. (fwd) (MR00715[c]_FWD)
   Long-Chain-Fatty-Acids + ATP + CoA -> Diphosphate + AMP + Fatty-Acyl-CoA  (cytosol)
   Genes: GRMZM2G098596 or GRMZM2G176546 or GRMZM2G098596 or GRMZM2G118286 or GRMZM2G098596 or GRMZM2G101875 or GRMZM2G098596 or GRMZM2G002614 or GRMZM2G098596 or GRMZM2G339336 or GRMZM2G098596 or GRMZM5G840955 or GRMZM2G098596 or GRMZM2G117064 or GRMZM2G098596 or GRMZM2G152127 or GRMZM2G098596 or GRMZM5G861300 or GRMZM2G176546 or GRMZM2G118286 or GRMZM2G176546 or GRMZM2G101875 or GRMZM2G176546 or GRMZM2G002614 or GRMZM2G176546 or GRMZM2G339336 or GRMZM2G176546 or GRMZM5G840955 or GRMZM2G176546 or GRMZM2G117064 or GRMZM2G176546 or GRMZM2G152127 or GRMZM2G176546 or GRMZM5G861300 or GRMZM2G118286 or GRMZM2G101875 or GRMZM2G118286 or GRMZM2G002614 or GRMZM2G118286 or GRMZM2G339336 or GRMZM2G118286 or GRMZM5G840955 or GRMZM2G118286 or GRMZM2G117064 or GRMZM2G118286 or GRMZM2G152127 or GRMZM2G118286 or GRMZM5G861300 or GRMZM2G101875 or GRMZM2G002614 or GRMZM2G101875 or GRMZM2G339336 or GRMZM2G101875 or GRMZM5G840955 or GRMZM2G101875 or GRMZM2G117064 or GRMZM2G101875 or GRMZM2G152127 or GRMZM2G101875 or GRMZM5G861300 or GRMZM2G002614 or GRMZM2G339336 or GRMZM2G002614 or GRMZM5G840955 or GRMZM2G002614 or GRMZM2G117064 or GRMZM2G002614 or GRMZM2G152127 or GRMZM2G002614 or GRMZM5G861300 or GRMZM2G339336 or GRMZM5G840955 or GRMZM2G339336 or GRMZM2G117064 or GRMZM2G339336 or GRMZM2G152127 or GRMZM2G339336 or GRMZM5G861300 or GRMZM5G840955 or GRMZM2G117064 or GRMZM5G840955 or GRMZM2G152127 or GRMZM5G840955 or GRMZM5G861300 or GRMZM2G117064 or GRMZM2G152127 or GRMZM2G117064 or GRMZM5G861300 or GRMZM2G152127 or GRMZM5G861300

2928. (fwd) (MR00181[d]_FWD)
   Long-Chain-Aldehydes + CoA + NADP -> Fatty-Acyl-CoA + H+ + NADPH  (d)
   Genes: GRMZM2G052389 or GRMZM5G864319 or GRMZM2G052389 or GRMZM2G052630 or GRMZM2G052389 or mlg3 or GRMZM2G052389 or GRMZM2G002959 or GRMZM2G052389 or GRMZM2G381051 or GRMZM2G052389 or GRMZM2G419782 or GRMZM2G052389 or GRMZM2G110483 or GRMZM2G052389 or GRMZM2G099666 or GRMZM2G052389 or GRMZM2G001415 or GRMZM2G052389 or GRMZM2G014136 or GRMZM2G052389 or GRMZM5G862219 or GRMZM2G052389 or GRMZM2G001297 or GRMZM2G052389 or GRMZM5G820287 or GRMZM2G052389 or GRMZM2G445791 or GRMZM2G052389 or GRMZM2G020548 or GRMZM5G864319 or GRMZM2G052630 or GRMZM5G864319 or mlg3 or GRMZM5G864319 or GRMZM2G002959 or GRMZM5G864319 or GRMZM2G381051 or GRMZM5G864319 or GRMZM2G419782 or GRMZM5G864319 or GRMZM2G110483 or GRMZM5G864319 or GRMZM2G099666 or GRMZM5G864319 or GRMZM2G001415 or GRMZM5G864319 or GRMZM2G014136 or GRMZM5G864319 or GRMZM5G862219 or GRMZM5G864319 or GRMZM2G001297 or GRMZM5G864319 or GRMZM5G820287 or GRMZM5G864319 or GRMZM2G445791 or GRMZM5G864319 or GRMZM2G020548 or GRMZM2G052630 or mlg3 or GRMZM2G052630 or GRMZM2G002959 or GRMZM2G052630 or GRMZM2G381051 or GRMZM2G052630 or GRMZM2G419782 or GRMZM2G052630 or GRMZM2G110483 or GRMZM2G052630 or GRMZM2G099666 or GRMZM2G052630 or GRMZM2G001415 or GRMZM2G052630 or GRMZM2G014136 or GRMZM2G052630 or GRMZM5G862219 or GRMZM2G052630 or GRMZM2G001297 or GRMZM2G052630 or GRMZM5G820287 or GRMZM2G052630 or GRMZM2G445791 or GRMZM2G052630 or GRMZM2G020548 or mlg3 or GRMZM2G002959 or mlg3 or GRMZM2G381051 or mlg3 or GRMZM2G419782 or mlg3 or GRMZM2G110483 or mlg3 or GRMZM2G099666 or mlg3 or GRMZM2G001415 or mlg3 or GRMZM2G014136 or mlg3 or GRMZM5G862219 or mlg3 or GRMZM2G001297 or mlg3 or GRMZM5G820287 or mlg3 or GRMZM2G445791 or mlg3 or GRMZM2G020548 or GRMZM2G002959 or GRMZM2G381051 or GRMZM2G002959 or GRMZM2G419782 or GRMZM2G002959 or GRMZM2G110483 or GRMZM2G002959 or GRMZM2G099666 or GRMZM2G002959 or GRMZM2G001415 or GRMZM2G002959 or GRMZM2G014136 or GRMZM2G002959 or GRMZM5G862219 or GRMZM2G002959 or GRMZM2G001297 or GRMZM2G002959 or GRMZM5G820287 or GRMZM2G002959 or GRMZM2G445791 or GRMZM2G002959 or GRMZM2G020548 or GRMZM2G381051 or GRMZM2G419782 or GRMZM2G381051 or GRMZM2G110483 or GRMZM2G381051 or GRMZM2G099666 or GRMZM2G381051 or GRMZM2G001415 or GRMZM2G381051 or GRMZM2G014136 or GRMZM2G381051 or GRMZM5G862219 or GRMZM2G381051 or GRMZM2G001297 or GRMZM2G381051 or GRMZM5G820287 or GRMZM2G381051 or GRMZM2G445791 or GRMZM2G381051 or GRMZM2G020548 or GRMZM2G419782 or GRMZM2G110483 or GRMZM2G419782 or GRMZM2G099666 or GRMZM2G419782 or GRMZM2G001415 or GRMZM2G419782 or GRMZM2G014136 or GRMZM2G419782 or GRMZM5G862219 or GRMZM2G419782 or GRMZM2G001297 or GRMZM2G419782 or GRMZM5G820287 or GRMZM2G419782 or GRMZM2G445791 or GRMZM2G419782 or GRMZM2G020548 or GRMZM2G110483 or GRMZM2G099666 or GRMZM2G110483 or GRMZM2G001415 or GRMZM2G110483 or GRMZM2G014136 or GRMZM2G110483 or GRMZM5G862219 or GRMZM2G110483 or GRMZM2G001297 or GRMZM2G110483 or GRMZM5G820287 or GRMZM2G110483 or GRMZM2G445791 or GRMZM2G110483 or GRMZM2G020548 or GRMZM2G099666 or GRMZM2G001415 or GRMZM2G099666 or GRMZM2G014136 or GRMZM2G099666 or GRMZM5G862219 or GRMZM2G099666 or GRMZM2G001297 or GRMZM2G099666 or GRMZM5G820287 or GRMZM2G099666 or GRMZM2G445791 or GRMZM2G099666 or GRMZM2G020548 or GRMZM2G001415 or GRMZM2G014136 or GRMZM2G001415 or GRMZM5G862219 or GRMZM2G001415 or GRMZM2G001297 or GRMZM2G001415 or GRMZM5G820287 or GRMZM2G001415 or GRMZM2G445791 or GRMZM2G001415 or GRMZM2G020548 or GRMZM2G014136 or GRMZM5G862219 or GRMZM2G014136 or GRMZM2G001297 or GRMZM2G014136 or GRMZM5G820287 or GRMZM2G014136 or GRMZM2G445791 or GRMZM2G014136 or GRMZM2G020548 or GRMZM5G862219 or GRMZM2G001297 or GRMZM5G862219 or GRMZM5G820287 or GRMZM5G862219 or GRMZM2G445791 or GRMZM5G862219 or GRMZM2G020548 or GRMZM2G001297 or GRMZM5G820287 or GRMZM2G001297 or GRMZM2G445791 or GRMZM2G001297 or GRMZM2G020548 or GRMZM5G820287 or GRMZM2G445791 or GRMZM5G820287 or GRMZM2G020548 or GRMZM2G445791 or GRMZM2G020548

2929. (rev) (MR00181[d]_REV)
   Fatty-Acyl-CoA + H+ + NADPH -> Long-Chain-Aldehydes + CoA + NADP  (d)
   Genes: GRMZM2G052389 or GRMZM5G864319 or GRMZM2G052389 or GRMZM2G052630 or GRMZM2G052389 or mlg3 or GRMZM2G052389 or GRMZM2G002959 or GRMZM2G052389 or GRMZM2G381051 or GRMZM2G052389 or GRMZM2G419782 or GRMZM2G052389 or GRMZM2G110483 or GRMZM2G052389 or GRMZM2G099666 or GRMZM2G052389 or GRMZM2G001415 or GRMZM2G052389 or GRMZM2G014136 or GRMZM2G052389 or GRMZM5G862219 or GRMZM2G052389 or GRMZM2G001297 or GRMZM2G052389 or GRMZM5G820287 or GRMZM2G052389 or GRMZM2G445791 or GRMZM2G052389 or GRMZM2G020548 or GRMZM5G864319 or GRMZM2G052630 or GRMZM5G864319 or mlg3 or GRMZM5G864319 or GRMZM2G002959 or GRMZM5G864319 or GRMZM2G381051 or GRMZM5G864319 or GRMZM2G419782 or GRMZM5G864319 or GRMZM2G110483 or GRMZM5G864319 or GRMZM2G099666 or GRMZM5G864319 or GRMZM2G001415 or GRMZM5G864319 or GRMZM2G014136 or GRMZM5G864319 or GRMZM5G862219 or GRMZM5G864319 or GRMZM2G001297 or GRMZM5G864319 or GRMZM5G820287 or GRMZM5G864319 or GRMZM2G445791 or GRMZM5G864319 or GRMZM2G020548 or GRMZM2G052630 or mlg3 or GRMZM2G052630 or GRMZM2G002959 or GRMZM2G052630 or GRMZM2G381051 or GRMZM2G052630 or GRMZM2G419782 or GRMZM2G052630 or GRMZM2G110483 or GRMZM2G052630 or GRMZM2G099666 or GRMZM2G052630 or GRMZM2G001415 or GRMZM2G052630 or GRMZM2G014136 or GRMZM2G052630 or GRMZM5G862219 or GRMZM2G052630 or GRMZM2G001297 or GRMZM2G052630 or GRMZM5G820287 or GRMZM2G052630 or GRMZM2G445791 or GRMZM2G052630 or GRMZM2G020548 or mlg3 or GRMZM2G002959 or mlg3 or GRMZM2G381051 or mlg3 or GRMZM2G419782 or mlg3 or GRMZM2G110483 or mlg3 or GRMZM2G099666 or mlg3 or GRMZM2G001415 or mlg3 or GRMZM2G014136 or mlg3 or GRMZM5G862219 or mlg3 or GRMZM2G001297 or mlg3 or GRMZM5G820287 or mlg3 or GRMZM2G445791 or mlg3 or GRMZM2G020548 or GRMZM2G002959 or GRMZM2G381051 or GRMZM2G002959 or GRMZM2G419782 or GRMZM2G002959 or GRMZM2G110483 or GRMZM2G002959 or GRMZM2G099666 or GRMZM2G002959 or GRMZM2G001415 or GRMZM2G002959 or GRMZM2G014136 or GRMZM2G002959 or GRMZM5G862219 or GRMZM2G002959 or GRMZM2G001297 or GRMZM2G002959 or GRMZM5G820287 or GRMZM2G002959 or GRMZM2G445791 or GRMZM2G002959 or GRMZM2G020548 or GRMZM2G381051 or GRMZM2G419782 or GRMZM2G381051 or GRMZM2G110483 or GRMZM2G381051 or GRMZM2G099666 or GRMZM2G381051 or GRMZM2G001415 or GRMZM2G381051 or GRMZM2G014136 or GRMZM2G381051 or GRMZM5G862219 or GRMZM2G381051 or GRMZM2G001297 or GRMZM2G381051 or GRMZM5G820287 or GRMZM2G381051 or GRMZM2G445791 or GRMZM2G381051 or GRMZM2G020548 or GRMZM2G419782 or GRMZM2G110483 or GRMZM2G419782 or GRMZM2G099666 or GRMZM2G419782 or GRMZM2G001415 or GRMZM2G419782 or GRMZM2G014136 or GRMZM2G419782 or GRMZM5G862219 or GRMZM2G419782 or GRMZM2G001297 or GRMZM2G419782 or GRMZM5G820287 or GRMZM2G419782 or GRMZM2G445791 or GRMZM2G419782 or GRMZM2G020548 or GRMZM2G110483 or GRMZM2G099666 or GRMZM2G110483 or GRMZM2G001415 or GRMZM2G110483 or GRMZM2G014136 or GRMZM2G110483 or GRMZM5G862219 or GRMZM2G110483 or GRMZM2G001297 or GRMZM2G110483 or GRMZM5G820287 or GRMZM2G110483 or GRMZM2G445791 or GRMZM2G110483 or GRMZM2G020548 or GRMZM2G099666 or GRMZM2G001415 or GRMZM2G099666 or GRMZM2G014136 or GRMZM2G099666 or GRMZM5G862219 or GRMZM2G099666 or GRMZM2G001297 or GRMZM2G099666 or GRMZM5G820287 or GRMZM2G099666 or GRMZM2G445791 or GRMZM2G099666 or GRMZM2G020548 or GRMZM2G001415 or GRMZM2G014136 or GRMZM2G001415 or GRMZM5G862219 or GRMZM2G001415 or GRMZM2G001297 or GRMZM2G001415 or GRMZM5G820287 or GRMZM2G001415 or GRMZM2G445791 or GRMZM2G001415 or GRMZM2G020548 or GRMZM2G014136 or GRMZM5G862219 or GRMZM2G014136 or GRMZM2G001297 or GRMZM2G014136 or GRMZM5G820287 or GRMZM2G014136 or GRMZM2G445791 or GRMZM2G014136 or GRMZM2G020548 or GRMZM5G862219 or GRMZM2G001297 or GRMZM5G862219 or GRMZM5G820287 or GRMZM5G862219 or GRMZM2G445791 or GRMZM5G862219 or GRMZM2G020548 or GRMZM2G001297 or GRMZM5G820287 or GRMZM2G001297 or GRMZM2G445791 or GRMZM2G001297 or GRMZM2G020548 or GRMZM5G820287 or GRMZM2G445791 or GRMZM5G820287 or GRMZM2G020548 or GRMZM2G445791 or GRMZM2G020548

2930. (rev) (MR00715[d]_REV)
   Diphosphate + AMP + Fatty-Acyl-CoA -> Long-Chain-Fatty-Acids + ATP + CoA  (d)
   Genes: GRMZM2G098596 or GRMZM2G176546 or GRMZM2G098596 or GRMZM2G118286 or GRMZM2G098596 or GRMZM2G101875 or GRMZM2G098596 or GRMZM2G002614 or GRMZM2G098596 or GRMZM2G339336 or GRMZM2G098596 or GRMZM5G840955 or GRMZM2G098596 or GRMZM2G117064 or GRMZM2G098596 or GRMZM2G152127 or GRMZM2G098596 or GRMZM5G861300 or GRMZM2G176546 or GRMZM2G118286 or GRMZM2G176546 or GRMZM2G101875 or GRMZM2G176546 or GRMZM2G002614 or GRMZM2G176546 or GRMZM2G339336 or GRMZM2G176546 or GRMZM5G840955 or GRMZM2G176546 or GRMZM2G117064 or GRMZM2G176546 or GRMZM2G152127 or GRMZM2G176546 or GRMZM5G861300 or GRMZM2G118286 or GRMZM2G101875 or GRMZM2G118286 or GRMZM2G002614 or GRMZM2G118286 or GRMZM2G339336 or GRMZM2G118286 or GRMZM5G840955 or GRMZM2G118286 or GRMZM2G117064 or GRMZM2G118286 or GRMZM2G152127 or GRMZM2G118286 or GRMZM5G861300 or GRMZM2G101875 or GRMZM2G002614 or GRMZM2G101875 or GRMZM2G339336 or GRMZM2G101875 or GRMZM5G840955 or GRMZM2G101875 or GRMZM2G117064 or GRMZM2G101875 or GRMZM2G152127 or GRMZM2G101875 or GRMZM5G861300 or GRMZM2G002614 or GRMZM2G339336 or GRMZM2G002614 or GRMZM5G840955 or GRMZM2G002614 or GRMZM2G117064 or GRMZM2G002614 or GRMZM2G152127 or GRMZM2G002614 or GRMZM5G861300 or GRMZM2G339336 or GRMZM5G840955 or GRMZM2G339336 or GRMZM2G117064 or GRMZM2G339336 or GRMZM2G152127 or GRMZM2G339336 or GRMZM5G861300 or GRMZM5G840955 or GRMZM2G117064 or GRMZM5G840955 or GRMZM2G152127 or GRMZM5G840955 or GRMZM5G861300 or GRMZM2G117064 or GRMZM2G152127 or GRMZM2G117064 or GRMZM5G861300 or GRMZM2G152127 or GRMZM5G861300

2931. (fwd) (MR00715[d]_FWD)
   Long-Chain-Fatty-Acids + ATP + CoA -> Diphosphate + AMP + Fatty-Acyl-CoA  (d)
   Genes: GRMZM2G098596 or GRMZM2G176546 or GRMZM2G098596 or GRMZM2G118286 or GRMZM2G098596 or GRMZM2G101875 or GRMZM2G098596 or GRMZM2G002614 or GRMZM2G098596 or GRMZM2G339336 or GRMZM2G098596 or GRMZM5G840955 or GRMZM2G098596 or GRMZM2G117064 or GRMZM2G098596 or GRMZM2G152127 or GRMZM2G098596 or GRMZM5G861300 or GRMZM2G176546 or GRMZM2G118286 or GRMZM2G176546 or GRMZM2G101875 or GRMZM2G176546 or GRMZM2G002614 or GRMZM2G176546 or GRMZM2G339336 or GRMZM2G176546 or GRMZM5G840955 or GRMZM2G176546 or GRMZM2G117064 or GRMZM2G176546 or GRMZM2G152127 or GRMZM2G176546 or GRMZM5G861300 or GRMZM2G118286 or GRMZM2G101875 or GRMZM2G118286 or GRMZM2G002614 or GRMZM2G118286 or GRMZM2G339336 or GRMZM2G118286 or GRMZM5G840955 or GRMZM2G118286 or GRMZM2G117064 or GRMZM2G118286 or GRMZM2G152127 or GRMZM2G118286 or GRMZM5G861300 or GRMZM2G101875 or GRMZM2G002614 or GRMZM2G101875 or GRMZM2G339336 or GRMZM2G101875 or GRMZM5G840955 or GRMZM2G101875 or GRMZM2G117064 or GRMZM2G101875 or GRMZM2G152127 or GRMZM2G101875 or GRMZM5G861300 or GRMZM2G002614 or GRMZM2G339336 or GRMZM2G002614 or GRMZM5G840955 or GRMZM2G002614 or GRMZM2G117064 or GRMZM2G002614 or GRMZM2G152127 or GRMZM2G002614 or GRMZM5G861300 or GRMZM2G339336 or GRMZM5G840955 or GRMZM2G339336 or GRMZM2G117064 or GRMZM2G339336 or GRMZM2G152127 or GRMZM2G339336 or GRMZM5G861300 or GRMZM5G840955 or GRMZM2G117064 or GRMZM5G840955 or GRMZM2G152127 or GRMZM5G840955 or GRMZM5G861300 or GRMZM2G117064 or GRMZM2G152127 or GRMZM2G117064 or GRMZM5G861300 or GRMZM2G152127 or GRMZM5G861300

2932. (fwd) (MR00190[c]_FWD)
   (5)ppPur-mRNA + GTP -> G(5)ppPur-mRNA + Diphosphate  (cytosol)
   Genes: GRMZM2G030463

2933. (rev) (MR00190[c]_REV)
   G(5)ppPur-mRNA + Diphosphate -> (5)ppPur-mRNA + GTP  (cytosol)
   Genes: GRMZM2G030463

2934. (fwd) (MR00190[d]_FWD)
   (5)ppPur-mRNA + GTP -> G(5)ppPur-mRNA + Diphosphate  (d)
   Genes: GRMZM2G030463

2935. (rev) (MR00190[d]_REV)
   G(5)ppPur-mRNA + Diphosphate -> (5)ppPur-mRNA + GTP  (d)
   Genes: GRMZM2G030463

2936. (fwd) (MR00192[c]_FWD)
   Oxidized-Hemoproteins + H+ + NADPH -> Reduced-Hemoproteins + NADP  (cytosol)
   Genes: AC217947.4_FGP002 or GRMZM2G144407

2937. (rev) (MR00192[c]_REV)
   Reduced-Hemoproteins + NADP -> Oxidized-Hemoproteins + H+ + NADPH  (cytosol)
   Genes: AC217947.4_FGP002 or GRMZM2G144407

2938. (fwd) (MR00192[d]_FWD)
   Oxidized-Hemoproteins + H+ + NADPH -> Reduced-Hemoproteins + NADP  (d)
   Genes: AC217947.4_FGP002 or GRMZM2G144407

2939. (rev) (MR00192[d]_REV)
   Reduced-Hemoproteins + NADP -> Oxidized-Hemoproteins + H+ + NADPH  (d)
   Genes: AC217947.4_FGP002 or GRMZM2G144407

2940. (fwd) (MR00193[p]_FWD)
   Ribonucleoside Diphosphate + H+ + ATP -> Nucleoside Triphosphate + ADP  (compartment p)
   Genes: GRMZM2G095302 or GRMZM2G050994 or GRMZM2G095302 or GRMZM2G163679 or GRMZM2G095302 or GRMZM2G023191 or GRMZM2G095302 or GRMZM2G142967 or GRMZM2G095302 or GRMZM2G029926 or GRMZM2G095302 or GRMZM2G179854 or GRMZM2G095302 or GRMZM2G097084 or GRMZM2G095302 or GRMZM2G165083 or GRMZM2G095302 or GRMZM2G013478 or GRMZM2G095302 or GRMZM2G107616 or GRMZM2G095302 or GRMZM2G125893 or GRMZM2G095302 or ndk1 or GRMZM2G095302 or GRMZM5G833747 or GRMZM2G095302 or GRMZM2G060464 or GRMZM2G095302 or GRMZM2G106099 or GRMZM2G095302 or GRMZM2G001524 or GRMZM2G095302 or GRMZM2G178576 or GRMZM2G050994 or GRMZM2G163679 or GRMZM2G050994 or GRMZM2G023191 or GRMZM2G050994 or GRMZM2G142967 or GRMZM2G050994 or GRMZM2G029926 or GRMZM2G050994 or GRMZM2G179854 or GRMZM2G050994 or GRMZM2G097084 or GRMZM2G050994 or GRMZM2G165083 or GRMZM2G050994 or GRMZM2G013478 or GRMZM2G050994 or GRMZM2G107616 or GRMZM2G050994 or GRMZM2G125893 or GRMZM2G050994 or ndk1 or GRMZM2G050994 or GRMZM5G833747 or GRMZM2G050994 or GRMZM2G060464 or GRMZM2G050994 or GRMZM2G106099 or GRMZM2G050994 or GRMZM2G001524 or GRMZM2G050994 or GRMZM2G178576 or GRMZM2G163679 or GRMZM2G023191 or GRMZM2G163679 or GRMZM2G142967 or GRMZM2G163679 or GRMZM2G029926 or GRMZM2G163679 or GRMZM2G179854 or GRMZM2G163679 or GRMZM2G097084 or GRMZM2G163679 or GRMZM2G165083 or GRMZM2G163679 or GRMZM2G013478 or GRMZM2G163679 or GRMZM2G107616 or GRMZM2G163679 or GRMZM2G125893 or GRMZM2G163679 or ndk1 or GRMZM2G163679 or GRMZM5G833747 or GRMZM2G163679 or GRMZM2G060464 or GRMZM2G163679 or GRMZM2G106099 or GRMZM2G163679 or GRMZM2G001524 or GRMZM2G163679 or GRMZM2G178576 or GRMZM2G023191 or GRMZM2G142967 or GRMZM2G023191 or GRMZM2G029926 or GRMZM2G023191 or GRMZM2G179854 or GRMZM2G023191 or GRMZM2G097084 or GRMZM2G023191 or GRMZM2G165083 or GRMZM2G023191 or GRMZM2G013478 or GRMZM2G023191 or GRMZM2G107616 or GRMZM2G023191 or GRMZM2G125893 or GRMZM2G023191 or ndk1 or GRMZM2G023191 or GRMZM5G833747 or GRMZM2G023191 or GRMZM2G060464 or GRMZM2G023191 or GRMZM2G106099 or GRMZM2G023191 or GRMZM2G001524 or GRMZM2G023191 or GRMZM2G178576 or GRMZM2G142967 or GRMZM2G029926 or GRMZM2G142967 or GRMZM2G179854 or GRMZM2G142967 or GRMZM2G097084 or GRMZM2G142967 or GRMZM2G165083 or GRMZM2G142967 or GRMZM2G013478 or GRMZM2G142967 or GRMZM2G107616 or GRMZM2G142967 or GRMZM2G125893 or GRMZM2G142967 or ndk1 or GRMZM2G142967 or GRMZM5G833747 or GRMZM2G142967 or GRMZM2G060464 or GRMZM2G142967 or GRMZM2G106099 or GRMZM2G142967 or GRMZM2G001524 or GRMZM2G142967 or GRMZM2G178576 or GRMZM2G029926 or GRMZM2G179854 or GRMZM2G029926 or GRMZM2G097084 or GRMZM2G029926 or GRMZM2G165083 or GRMZM2G029926 or GRMZM2G013478 or GRMZM2G029926 or GRMZM2G107616 or GRMZM2G029926 or GRMZM2G125893 or GRMZM2G029926 or ndk1 or GRMZM2G029926 or GRMZM5G833747 or GRMZM2G029926 or GRMZM2G060464 or GRMZM2G029926 or GRMZM2G106099 or GRMZM2G029926 or GRMZM2G001524 or GRMZM2G029926 or GRMZM2G178576 or GRMZM2G179854 or GRMZM2G097084 or GRMZM2G179854 or GRMZM2G165083 or GRMZM2G179854 or GRMZM2G013478 or GRMZM2G179854 or GRMZM2G107616 or GRMZM2G179854 or GRMZM2G125893 or GRMZM2G179854 or ndk1 or GRMZM2G179854 or GRMZM5G833747 or GRMZM2G179854 or GRMZM2G060464 or GRMZM2G179854 or GRMZM2G106099 or GRMZM2G179854 or GRMZM2G001524 or GRMZM2G179854 or GRMZM2G178576 or GRMZM2G097084 or GRMZM2G165083 or GRMZM2G097084 or GRMZM2G013478 or GRMZM2G097084 or GRMZM2G107616 or GRMZM2G097084 or GRMZM2G125893 or GRMZM2G097084 or ndk1 or GRMZM2G097084 or GRMZM5G833747 or GRMZM2G097084 or GRMZM2G060464 or GRMZM2G097084 or GRMZM2G106099 or GRMZM2G097084 or GRMZM2G001524 or GRMZM2G097084 or GRMZM2G178576 or GRMZM2G165083 or GRMZM2G013478 or GRMZM2G165083 or GRMZM2G107616 or GRMZM2G165083 or GRMZM2G125893 or GRMZM2G165083 or ndk1 or GRMZM2G165083 or GRMZM5G833747 or GRMZM2G165083 or GRMZM2G060464 or GRMZM2G165083 or GRMZM2G106099 or GRMZM2G165083 or GRMZM2G001524 or GRMZM2G165083 or GRMZM2G178576 or GRMZM2G013478 or GRMZM2G107616 or GRMZM2G013478 or GRMZM2G125893 or GRMZM2G013478 or ndk1 or GRMZM2G013478 or GRMZM5G833747 or GRMZM2G013478 or GRMZM2G060464 or GRMZM2G013478 or GRMZM2G106099 or GRMZM2G013478 or GRMZM2G001524 or GRMZM2G013478 or GRMZM2G178576 or GRMZM2G107616 or GRMZM2G125893 or GRMZM2G107616 or ndk1 or GRMZM2G107616 or GRMZM5G833747 or GRMZM2G107616 or GRMZM2G060464 or GRMZM2G107616 or GRMZM2G106099 or GRMZM2G107616 or GRMZM2G001524 or GRMZM2G107616 or GRMZM2G178576 or GRMZM2G125893 or ndk1 or GRMZM2G125893 or GRMZM5G833747 or GRMZM2G125893 or GRMZM2G060464 or GRMZM2G125893 or GRMZM2G106099 or GRMZM2G125893 or GRMZM2G001524 or GRMZM2G125893 or GRMZM2G178576 or ndk1 or GRMZM5G833747 or ndk1 or GRMZM2G060464 or ndk1 or GRMZM2G106099 or ndk1 or GRMZM2G001524 or ndk1 or GRMZM2G178576 or GRMZM5G833747 or GRMZM2G060464 or GRMZM5G833747 or GRMZM2G106099 or GRMZM5G833747 or GRMZM2G001524 or GRMZM5G833747 or GRMZM2G178576 or GRMZM2G060464 or GRMZM2G106099 or GRMZM2G060464 or GRMZM2G001524 or GRMZM2G060464 or GRMZM2G178576 or GRMZM2G106099 or GRMZM2G001524 or GRMZM2G106099 or GRMZM2G178576 or GRMZM2G001524 or GRMZM2G178576

2941. (rev) (MR00193[p]_REV)
   Nucleoside Triphosphate + ADP -> Ribonucleoside Diphosphate + H+ + ATP  (compartment p)
   Genes: GRMZM2G095302 or GRMZM2G050994 or GRMZM2G095302 or GRMZM2G163679 or GRMZM2G095302 or GRMZM2G023191 or GRMZM2G095302 or GRMZM2G142967 or GRMZM2G095302 or GRMZM2G029926 or GRMZM2G095302 or GRMZM2G179854 or GRMZM2G095302 or GRMZM2G097084 or GRMZM2G095302 or GRMZM2G165083 or GRMZM2G095302 or GRMZM2G013478 or GRMZM2G095302 or GRMZM2G107616 or GRMZM2G095302 or GRMZM2G125893 or GRMZM2G095302 or ndk1 or GRMZM2G095302 or GRMZM5G833747 or GRMZM2G095302 or GRMZM2G060464 or GRMZM2G095302 or GRMZM2G106099 or GRMZM2G095302 or GRMZM2G001524 or GRMZM2G095302 or GRMZM2G178576 or GRMZM2G050994 or GRMZM2G163679 or GRMZM2G050994 or GRMZM2G023191 or GRMZM2G050994 or GRMZM2G142967 or GRMZM2G050994 or GRMZM2G029926 or GRMZM2G050994 or GRMZM2G179854 or GRMZM2G050994 or GRMZM2G097084 or GRMZM2G050994 or GRMZM2G165083 or GRMZM2G050994 or GRMZM2G013478 or GRMZM2G050994 or GRMZM2G107616 or GRMZM2G050994 or GRMZM2G125893 or GRMZM2G050994 or ndk1 or GRMZM2G050994 or GRMZM5G833747 or GRMZM2G050994 or GRMZM2G060464 or GRMZM2G050994 or GRMZM2G106099 or GRMZM2G050994 or GRMZM2G001524 or GRMZM2G050994 or GRMZM2G178576 or GRMZM2G163679 or GRMZM2G023191 or GRMZM2G163679 or GRMZM2G142967 or GRMZM2G163679 or GRMZM2G029926 or GRMZM2G163679 or GRMZM2G179854 or GRMZM2G163679 or GRMZM2G097084 or GRMZM2G163679 or GRMZM2G165083 or GRMZM2G163679 or GRMZM2G013478 or GRMZM2G163679 or GRMZM2G107616 or GRMZM2G163679 or GRMZM2G125893 or GRMZM2G163679 or ndk1 or GRMZM2G163679 or GRMZM5G833747 or GRMZM2G163679 or GRMZM2G060464 or GRMZM2G163679 or GRMZM2G106099 or GRMZM2G163679 or GRMZM2G001524 or GRMZM2G163679 or GRMZM2G178576 or GRMZM2G023191 or GRMZM2G142967 or GRMZM2G023191 or GRMZM2G029926 or GRMZM2G023191 or GRMZM2G179854 or GRMZM2G023191 or GRMZM2G097084 or GRMZM2G023191 or GRMZM2G165083 or GRMZM2G023191 or GRMZM2G013478 or GRMZM2G023191 or GRMZM2G107616 or GRMZM2G023191 or GRMZM2G125893 or GRMZM2G023191 or ndk1 or GRMZM2G023191 or GRMZM5G833747 or GRMZM2G023191 or GRMZM2G060464 or GRMZM2G023191 or GRMZM2G106099 or GRMZM2G023191 or GRMZM2G001524 or GRMZM2G023191 or GRMZM2G178576 or GRMZM2G142967 or GRMZM2G029926 or GRMZM2G142967 or GRMZM2G179854 or GRMZM2G142967 or GRMZM2G097084 or GRMZM2G142967 or GRMZM2G165083 or GRMZM2G142967 or GRMZM2G013478 or GRMZM2G142967 or GRMZM2G107616 or GRMZM2G142967 or GRMZM2G125893 or GRMZM2G142967 or ndk1 or GRMZM2G142967 or GRMZM5G833747 or GRMZM2G142967 or GRMZM2G060464 or GRMZM2G142967 or GRMZM2G106099 or GRMZM2G142967 or GRMZM2G001524 or GRMZM2G142967 or GRMZM2G178576 or GRMZM2G029926 or GRMZM2G179854 or GRMZM2G029926 or GRMZM2G097084 or GRMZM2G029926 or GRMZM2G165083 or GRMZM2G029926 or GRMZM2G013478 or GRMZM2G029926 or GRMZM2G107616 or GRMZM2G029926 or GRMZM2G125893 or GRMZM2G029926 or ndk1 or GRMZM2G029926 or GRMZM5G833747 or GRMZM2G029926 or GRMZM2G060464 or GRMZM2G029926 or GRMZM2G106099 or GRMZM2G029926 or GRMZM2G001524 or GRMZM2G029926 or GRMZM2G178576 or GRMZM2G179854 or GRMZM2G097084 or GRMZM2G179854 or GRMZM2G165083 or GRMZM2G179854 or GRMZM2G013478 or GRMZM2G179854 or GRMZM2G107616 or GRMZM2G179854 or GRMZM2G125893 or GRMZM2G179854 or ndk1 or GRMZM2G179854 or GRMZM5G833747 or GRMZM2G179854 or GRMZM2G060464 or GRMZM2G179854 or GRMZM2G106099 or GRMZM2G179854 or GRMZM2G001524 or GRMZM2G179854 or GRMZM2G178576 or GRMZM2G097084 or GRMZM2G165083 or GRMZM2G097084 or GRMZM2G013478 or GRMZM2G097084 or GRMZM2G107616 or GRMZM2G097084 or GRMZM2G125893 or GRMZM2G097084 or ndk1 or GRMZM2G097084 or GRMZM5G833747 or GRMZM2G097084 or GRMZM2G060464 or GRMZM2G097084 or GRMZM2G106099 or GRMZM2G097084 or GRMZM2G001524 or GRMZM2G097084 or GRMZM2G178576 or GRMZM2G165083 or GRMZM2G013478 or GRMZM2G165083 or GRMZM2G107616 or GRMZM2G165083 or GRMZM2G125893 or GRMZM2G165083 or ndk1 or GRMZM2G165083 or GRMZM5G833747 or GRMZM2G165083 or GRMZM2G060464 or GRMZM2G165083 or GRMZM2G106099 or GRMZM2G165083 or GRMZM2G001524 or GRMZM2G165083 or GRMZM2G178576 or GRMZM2G013478 or GRMZM2G107616 or GRMZM2G013478 or GRMZM2G125893 or GRMZM2G013478 or ndk1 or GRMZM2G013478 or GRMZM5G833747 or GRMZM2G013478 or GRMZM2G060464 or GRMZM2G013478 or GRMZM2G106099 or GRMZM2G013478 or GRMZM2G001524 or GRMZM2G013478 or GRMZM2G178576 or GRMZM2G107616 or GRMZM2G125893 or GRMZM2G107616 or ndk1 or GRMZM2G107616 or GRMZM5G833747 or GRMZM2G107616 or GRMZM2G060464 or GRMZM2G107616 or GRMZM2G106099 or GRMZM2G107616 or GRMZM2G001524 or GRMZM2G107616 or GRMZM2G178576 or GRMZM2G125893 or ndk1 or GRMZM2G125893 or GRMZM5G833747 or GRMZM2G125893 or GRMZM2G060464 or GRMZM2G125893 or GRMZM2G106099 or GRMZM2G125893 or GRMZM2G001524 or GRMZM2G125893 or GRMZM2G178576 or ndk1 or GRMZM5G833747 or ndk1 or GRMZM2G060464 or ndk1 or GRMZM2G106099 or ndk1 or GRMZM2G001524 or ndk1 or GRMZM2G178576 or GRMZM5G833747 or GRMZM2G060464 or GRMZM5G833747 or GRMZM2G106099 or GRMZM5G833747 or GRMZM2G001524 or GRMZM5G833747 or GRMZM2G178576 or GRMZM2G060464 or GRMZM2G106099 or GRMZM2G060464 or GRMZM2G001524 or GRMZM2G060464 or GRMZM2G178576 or GRMZM2G106099 or GRMZM2G001524 or GRMZM2G106099 or GRMZM2G178576 or GRMZM2G001524 or GRMZM2G178576

2942. NTP phosphohydrolase (fwd) (R02319[p]_FWD)
   H2O + Nucleoside Triphosphate -> NDP + Orthophosphate  (compartment p)
   Genes: (GRMZM2G090904 and oy1 and orc1 and GRMZM2G171604 and GRMZM2G038126 and GRMZM5G861603 and GRMZM5G891295 and ndhK) or GRMZM5G836471 or GRMZM2G322506 or GRMZM2G360873 or GRMZM2G026580 or GRMZM2G111462 or GRMZM2G125424 or GRMZM2G327037 or GRMZM2G397785 or GRMZM2G044372 or GRMZM2G004412 or GRMZM5G819919 or GRMZM2G180254 or GRMZM2G180244 or GRMZM2G012465 or GRMZM2G063060 or GRMZM2G361256 or GRMZM2G156388 or GRMZM5G891159 or GRMZM2G040995 or GRMZM2G030051 or GRMZM2G016802 or GRMZM2G077125 or GRMZM2G060045 or GRMZM2G163658 or GRMZM2G451483 or GRMZM5G843537 or GRMZM2G458867 or GRMZM2G158021 or GRMZM5G862931 or GRMZM2G415529 or GRMZM2G163860 or GRMZM2G334162 or GRMZM2G319125 or GRMZM2G032699 or GRMZM2G096812 or GRMZM2G405052 or GRMZM2G029506 or GRMZM2G310144 or GRMZM2G164835 or GRMZM2G301884 or GRMZM2G334584 or GRMZM2G054946 or GRMZM2G133764 or GRMZM2G342327 or GRMZM5G898898 or GRMZM2G067242 or GRMZM5G843192 or GRMZM2G350626 or GRMZM2G478078 or AC233949.1_FGP004 or GRMZM2G139583 or GRMZM2G460396 or GRMZM2G326272 or GRMZM2G107362 or GRMZM2G343139 or GRMZM2G005347 or GRMZM2G039878 or GRMZM2G451792 or GRMZM2G127230 or GRMZM2G449909 or GRMZM2G123544 or GRMZM2G057031 or GRMZM2G004748 or GRMZM2G300258 or GRMZM2G125151 or GRMZM2G171045 or GRMZM2G008369 or GRMZM2G162282 or GRMZM2G402088 or GRMZM5G833207 or GRMZM2G035276 or GRMZM2G116271 or GRMZM2G000614 or GRMZM2G178704 or GRMZM2G047652 or GRMZM2G002626 or GRMZM2G302279 or GRMZM5G874082 or GRMZM2G044724 or GRMZM2G373175 or GRMZM2G118243 or GRMZM2G302233 or GRMZM5G837251 or GRMZM2G095593 or GRMZM2G357683 or GRMZM2G079082 or AC199782.5_FGP001 or GRMZM2G365957 or GRMZM2G388539 or GRMZM2G479018 or GRMZM2G044989 or GRMZM2G142672 or GRMZM2G084181 or GRMZM2G072850 or AC217358.3_FGP009 or AC217358.3_FGP008 or GRMZM2G448523 or GRMZM2G112596 or GRMZM2G036765 or GRMZM2G399212 or GRMZM2G413853 or GRMZM2G113202 or GRMZM2G077068 or GRMZM2G128605 or GRMZM2G315375 or GRMZM2G443525 or GRMZM2G090887 or GRMZM2G303007 or GRMZM2G130121 or GRMZM2G401769 or GRMZM2G136513 or GRMZM2G703490 or lpa1 or GRMZM2G089092 or GRMZM2G351125 or atpB or GRMZM2G437314 or GRMZM2G356817 or rp1 or AC152495.1_FGP003 or AC152495.1_FGP010 or AC152495.1_FGP015 or AC152495.1_FGP017 or GRMZM5G879178 or GRMZM2G069382 or GRMZM2G083246 or GRMZM2G083258 or GRMZM2G143769 or GRMZM2G443939 or GRMZM2G349565 or GRMZM2G003625 or GRMZM2G061742 or GRMZM2G005134 or GRMZM2G014282 or GRMZM2G113093 or GRMZM2G103740 or GRMZM2G081541 or GRMZM2G151944 or GRMZM2G454594 or GRMZM2G084463 or AC203972.3_FGP001 or GRMZM2G117028 or cip1 or GRMZM2G357034 or GRMZM2G032751 or GRMZM2G165757 or GRMZM2G471335 or GRMZM2G333183 or GRMZM2G125947 or GRMZM2G142680 or GRMZM2G098677 or GRMZM2G319138 or GRMZM2G455476 or GRMZM2G123922 or GRMZM2G019621 or GRMZM2G149994 or GRMZM2G164649 or GRMZM2G413774 or AC235534.1_FGP001 or GRMZM2G458283 or GRMZM2G445617 or GRMZM2G148492 or GRMZM2G085236 or GRMZM2G435294 or AC216219.3_FGP006 or GRMZM5G874756 or GRMZM2G081573 or GRMZM2G000371 or GRMZM2G023636 or mrpa3 or AC206266.3_FGP001 or GRMZM2G403151 or GRMZM2G122061 or GRMZM2G475360 or GRMZM2G113203 or GRMZM2G145446 or GRMZM2G041732 or GRMZM2G166889 or GRMZM2G366146 or GRMZM2G076526 or GRMZM2G074037 or GRMZM2G110408 or GRMZM2G097987 or GRMZM2G162968 or GRMZM2G178645 or GRMZM2G168228 or GRMZM2G379964 or GRMZM2G006178 or GRMZM2G131785 or GRMZM2G068479 or GRMZM2G024293 or GRMZM2G481069 or GRMZM2G051138 or GRMZM5G857708 or GRMZM5G881996 or GRMZM2G115633 or GRMZM2G085111 or GRMZM2G146047 or GRMZM2G119345 or GRMZM2G126860 or GRMZM5G893381 or GRMZM2G047949 or IDP88 or GRMZM2G058491 or GRMZM2G142870 or GRMZM2G327032 or GRMZM2G153961 or GRMZM2G082385 or GRMZM2G021331 or GRMZM2G413652 or GRMZM2G158024 or GRMZM2G128748 or GRMZM2G013115 or AC233854.1_FGP002 or GRMZM2G408881 or GRMZM2G147213 or GRMZM2G017603 or GRMZM2G047152 or GRMZM2G021069 or GRMZM2G157564 or GRMZM2G038401 or GRMZM2G162445 or GRMZM2G389118 or AC219006.2_FGP007 or GRMZM2G474658 or GRMZM2G096764 or GRMZM2G175150 or GRMZM5G892675 or GRMZM2G400533 or GRMZM2G361066 or GRMZM2G004040 or GRMZM2G063672 or GRMZM2G115766 or GRMZM2G017305 or GRMZM2G014089 or GRMZM2G058155 or GRMZM2G124876 or GRMZM2G300375 or GRMZM2G700757 or GRMZM2G172829 or GRMZM2G363408 or GRMZM2G143756 or GRMZM2G111511 or GRMZM2G079257 or GRMZM2G037280 or GRMZM2G468132 or GRMZM2G002910 or GRMZM2G018074 or GRMZM2G028129 or GRMZM5G817964 or GRMZM2G139712 or AC204070.3_FGP004 or GRMZM2G364851 or GRMZM2G077361 or GRMZM5G868168 or GRMZM2G048553 or GRMZM2G128434 or GRMZM5G825192 or GRMZM2G479906 or GRMZM2G355523 or GRMZM2G071272 or GRMZM2G095254 or GRMZM5G832772 or GRMZM2G096952 or GRMZM2G040079 or lon1 or GRMZM2G397557 or GRMZM2G028713 or GRMZM2G138230 or GRMZM2G180080 or GRMZM2G057380 or rad51a or GRMZM2G058087 or GRMZM2G439281 or GRMZM2G313553 or GRMZM2G082131 or GRMZM2G079226 or GRMZM5G855311 or GRMZM2G026991 or GRMZM2G055464 or GRMZM2G113056 or GRMZM2G056569 or GRMZM2G099619 or GRMZM2G134749 or GRMZM2G040975 or GRMZM2G175867 or GRMZM2G062638 or GRMZM2G011319 or AC195587.4_FGP004 or GRMZM2G102915 or GRMZM2G126361 or GRMZM2G075584 or GRMZM2G087598 or GRMZM2G168249 or GRMZM2G534116 or GRMZM2G048836 or GRMZM2G032505 or GRMZM5G872041 or GRMZM2G062333 or GRMZM2G036940 or GRMZM2G140587 or roa1 or GRMZM2G060324 or GRMZM2G331833 or GRMZM5G820401 or GRMZM2G101270 or hsp101 or GRMZM2G587327 or GRMZM2G062854 or GRMZM2G445423 or atpB or GRMZM2G175593 or GRMZM2G043453 or GRMZM5G897818 or GRMZM2G072071 or GRMZM2G171961 or GRMZM2G171953 or GRMZM5G819464 or GRMZM2G177314 or GRMZM2G454334 or GRMZM2G440916 or GRMZM2G432480 or GRMZM2G152587 or GRMZM2G381576 or GRMZM2G158136 or GRMZM2G060583 or GRMZM2G034143 or GRMZM2G032267 or GRMZM2G024882 or GRMZM2G128877 or GRMZM2G060561 or GRMZM2G029258 or AC195685.3_FGP001 or GRMZM2G341171 or GRMZM2G011160 or GRMZM2G057622 or GRMZM2G137528 or GRMZM2G106807 or GRMZM2G172230 or GRMZM2G093716 or GRMZM2G157817 or GRMZM2G101791 or GRMZM2G031496 or GRMZM2G072865 or GRMZM2G162529 or GRMZM2G145599 or GRMZM2G116858 or GRMZM2G147430 or GRMZM2G357923 or GRMZM5G844017 or GRMZM2G444034 or GRMZM5G856201 or GRMZM2G403454 or GRMZM2G126292 or GRMZM2G110185 or GRMZM2G075978 or GRMZM2G027282 or GRMZM2G064603 or GRMZM2G171801 or GRMZM2G013890 or GRMZM2G308369 or GRMZM2G415161 or GRMZM2G308860 or GRMZM2G311664 or GRMZM2G013170 or GRMZM2G448282 or GRMZM2G126453 or GRMZM2G421495 or GRMZM2G315264 or GRMZM2G139894 or GRMZM2G441722 or GRMZM2G302160 or GRMZM2G031954 or GRMZM2G070305 or GRMZM2G121776 or AC185254.4_FGP002 or GRMZM2G091478 or GRMZM2G379445 or GRMZM2G103186 or GRMZM2G030128 or GRMZM2G050186 or GRMZM2G157016 or GRMZM2G097190 or GRMZM2G346278 or GRMZM2G161731 or GRMZM2G398755 or GRMZM2G163193 or GRMZM2G066615 or GRMZM2G026024 or GRMZM2G069422 or GRMZM2G143804 or GRMZM2G018947 or GRMZM2G075336 or GRMZM2G450055 or GRMZM2G181359 or GRMZM2G521481 or GRMZM2G083820 or AC190628.4_FGP007 or GRMZM2G158316 or GRMZM5G880361 or GRMZM2G067555 or GRMZM2G005452 or GRMZM2G046024 or GRMZM2G035168 or GRMZM2G035068 or GRMZM2G132403 or GRMZM2G148913 or GRMZM2G053934 or GRMZM2G038588 or GRMZM2G003411 or GRMZM2G474092 or GRMZM2G165817 or GRMZM2G146034 or GRMZM2G421857 or GRMZM2G088258 or GRMZM2G018697 or GRMZM2G169462 or GRMZM2G159307 or GRMZM5G848602 or GRMZM2G305060 or GRMZM2G083763 or GRMZM2G066440 or GRMZM2G303752 or GRMZM2G088834 or GRMZM2G119894 or GRMZM2G091088 or GRMZM2G009464 or GRMZM2G035338 or GRMZM2G112074 or rad51b or GRMZM2G427713 or GRMZM2G163507 or GRMZM2G099978 or GRMZM2G049351 or GRMZM2G074241 or GRMZM2G375807 or GRMZM2G363801 or AC211192.3_FGP003 or GRMZM2G432390 or GRMZM2G058954 or GRMZM2G047851 or GRMZM2G007659 or GRMZM2G359230 or GRMZM2G049877 or GRMZM2G173647 or GRMZM2G136665 or GRMZM2G038953 or gpm464 or GRMZM2G025860 or GRMZM2G113319 or AC233882.1_FGP003 or GRMZM2G041275 or GRMZM5G876520 or GRMZM2G054715 or GRMZM2G156069 or GRMZM2G156158 or GRMZM2G463032 or GRMZM2G123089 or AC155377.1_FGP001 or GRMZM2G458095 or GRMZM5G874955 or GRMZM2G143139 or GRMZM2G094490 or GRMZM2G066101 or GRMZM2G086730 or GRMZM2G344820 or GRMZM2G109618 or GRMZM2G348956 or GRMZM2G084252 or GRMZM2G314171 or GRMZM2G004590 or GRMZM5G851215 or GRMZM2G461593 or GRMZM2G329222 or GRMZM2G407032 or GRMZM2G301387 or GRMZM2G313020 or GRMZM2G463280 or GRMZM2G032218 or GRMZM2G177812 or GRMZM2G062412 or GRMZM2G032602 or GRMZM2G138770 or GRMZM2G177070 or GRMZM2G149567 or GRMZM2G373849 or GRMZM2G001084 or GRMZM2G450496 or GRMZM5G803404 or GRMZM2G167658 or GRMZM2G076474 or GRMZM2G159977 or GRMZM2G109527 or GRMZM2G109547 or GRMZM2G065692 or GRMZM2G003755 or GRMZM2G017334 or GRMZM5G866100 or GRMZM2G017961 or GRMZM2G173186 or AC190788.2_FGP005 or GRMZM2G173162 or atpB or GRMZM2G076730 or GRMZM2G163444 or GRMZM2G480809 or AC235011.1_FGP012 or AC194970.5_FGP009 or GRMZM2G354013 or GRMZM2G379770 or GRMZM2G157621 or GRMZM2G387383 or GRMZM2G116634 or GRMZM2G074496 or GRMZM2G457381 or GRMZM2G105570 or GRMZM2G078013 or GRMZM2G001388 or GRMZM2G052403 or GRMZM2G444560 or GRMZM2G147819 or GRMZM2G018607 or GRMZM2G094664 or GRMZM2G396357 or GRMZM2G367714 or spr1 or GRMZM2G144197 or GRMZM5G813886 or GRMZM2G453111 or GRMZM2G162800 or GRMZM2G093217 or GRMZM2G054332 or GRMZM2G087161 or GRMZM2G104373 or GRMZM2G003984 or GRMZM2G385931 or GRMZM2G033519 or AC209460.3_FGP002 or GRMZM2G032936 or GRMZM2G320325 or GRMZM2G109121 or GRMZM2G042074 or GRMZM2G056944 or AC190740.2_FGP004 or GRMZM2G410479 or GRMZM2G048821 or GRMZM2G065205 or GRMZM2G303010 or GRMZM2G461269 or GRMZM5G893912 or GRMZM2G310947 or AC234203.1_FGP004 or GRMZM2G012453 or GRMZM2G142383 or GRMZM2G020429 or GRMZM2G322748 or GRMZM2G477872 or GRMZM2G448389 or GRMZM2G152457 or GRMZM2G485898 or GRMZM2G142249 or GRMZM2G170982 or GRMZM5G870629 or GRMZM2G150179 or GRMZM2G430675 or GRMZM2G005281 or GRMZM2G146486 or GRMZM2G016602 or GRMZM5G802858 or GRMZM2G060924 or GRMZM2G137321 or GRMZM2G115372 or GRMZM2G135199 or GRMZM2G391815